Reactions with no subsystem in Lactobacillus gasseri ATCC 33323 = JCM 1131 (part 2 of 2)
Subsystem of Generated by homology with MetaCyc database (JunGeng/Microbiota-D3), a genome-scale metabolic model of Lactobacillus gasseri ATCC 33323 = JCM 1131. It holds 201 reactions and 199 genes.

95. pApA hydrolase (RXN-19815)
   5'-O-phosphonoadenylyl-(3'rarr5')-adenosine + H2O => 2 AMP + H+  (system)
   Genes: LGAS_RS02055 [WP_003652291.1]

96. oleate kinase (RXN-19813)
   ATP + oleate => ADP + oleoyl phosphate  (system)
   Genes: LGAS_RS05010 [WP_003647285.1] or LGAS_RS04965 [WP_003647294.1] or LGAS_RS04485 [WP_003647380.1] or LGAS_RS03785 [WP_003656372.1]

97. fatty acid kinase (RXN-19807)
   ATP + Fatty-Acids => ADP + Acyl-Phosphates  (system)
   Genes: LGAS_RS03785 [WP_003656372.1]

98. 16S rRNA 2'-O-ribose C1402 methyltransferase (RXN-11637), EC 2.1.1.198
   16S rRNA cytosine + S-Adenosyl-L-methionine => 16S-rRNA-2-O-methylcytidine1402 + S-adenosyl-L-homocysteine + H+  (system)
   Genes: rsmI [WP_003655941.1]

99. 16S rRNA m62A1518,m62A1519 dimethyltransferase (RXN-11633), EC 2.1.1.182
   16S-rRNA-adenine1518-adenine1519 + 4 S-Adenosyl-L-methionine => 16S-rRNA-N6-dimethyladenine1518-1519 + 4 S-adenosyl-L-homocysteine + 4 H+  (system)
   Genes: rsmA [WP_003647899.1]

100. quinol:hydrogen peroxide oxidoreductase (RXN-19777)
   6-decylubiquinol + hydrogen peroxide <=> 6-decylubiquinone + 2 H2O  (system)
   Genes: cydB [WP_003653157.1]

101. diffusion of glycerol (TRANS-RXN-131)
   <=>
   Genes: LGAS_RS02355 [WP_003647672.1]

102. 16S rRNA m4C1402 methyltransferase (RXN-11638), EC 2.1.1.199
   16S rRNA cytosine + S-Adenosyl-L-methionine => 16S-rRNA-N4-methylcytidine1402 + S-adenosyl-L-homocysteine + H+  (system)
   Genes: rsmH [WP_003647098.1]

103. 16S rRNA m5C967 methyltransferase (RXN-11591), EC 2.1.1.176
   16S-rRNA-cytosine967 + S-Adenosyl-L-methionine => 16S-rRNA-5-O-methylcytosine967 + S-adenosyl-L-homocysteine + H+  (system)
   Genes: rsmB [WP_003647528.1]

104. lanthionine ABC transporter (TRANS-RXN0-513)
   ATP + H2O => ADP + H+ + phosphate  (system)
   Genes: LGAS_RS02680 [WP_003647614.1] or LGAS_RS02620 [WP_003647624.1] or LGAS_RS02615 [WP_003647625.1] or LGAS_RS00410 [WP_003650961.1] or LGAS_RS00415 [WP_011678731.1] or LGAS_RS01755 [WP_020807807.1]

105. 23S rRNA m5U1939 methyltransferase (RXN-11601), EC 2.1.1.190
   23S-rRNA-uracil-1939 + S-Adenosyl-L-methionine => 23S-rRNA 5-methyluridine + S-adenosyl-L-homocysteine + H+  (system)
   Genes: rlmD [WP_011678956.1]

106. 16S rRNA m7G527 methyltransferase (RXN-11578), EC 2.1.1.170
   16S-rRNA-guanine-527 + S-Adenosyl-L-methionine => 16S-rRNA-N7-methylguanine527 + S-adenosyl-L-homocysteine  (system)
   Genes: rsmG [WP_003656176.1]

107. 16S rRNA (cytidine1409-2'-O)-methyltransferase (RXN-12462), EC 2.1.1.227
   16S-rRNA-cytidine1409 + S-Adenosyl-L-methionine => 16S-rRNA-2-O-methylcytidine1409 + S-adenosyl-L-homocysteine + H+  (system)
   Genes: LGAS_RS03710 [WP_003647533.1]

108. deoxycholate efflux pump (TRANS-RXN-365)
   =>
   Genes: LGAS_RS03570 [WP_003647559.1] or LGAS_RS02245 [WP_003650175.1] or LGAS_RS06995 [WP_003652205.1] or LGAS_RS02365 [WP_021314900.1]

109. 23S rRNA 2'-O-ribose G2251 methyltransferase (RXN-11588), EC 2.1.1.185
   23S-rRNA-guanine-2551 + S-Adenosyl-L-methionine => 2-O-methylguanosine2251 in 23S rRNA + S-adenosyl-L-homocysteine + H+  (system)
   Genes: rlmB [WP_003647790.1]

110. chloride:H+ antiporter;chloride:H+ antiporter ClcA (RXN0-2501)
   <=>
   Genes: LGAS_RS01895 [WP_003647745.1] or LGAS_RS09305 [WP_025012185.1]

111. 23S rRNA m2G2445 methyltransferase (RXN-11574), EC 2.1.1.173
   23S-rRNA-guanine-2445 + S-Adenosyl-L-methionine => 23S-RRNA-N2-METHYLGUANINE2445 + S-adenosyl-L-homocysteine + H+  (system)
   Genes: LGAS_RS05020 [WP_003647283.1]

112. 23S rRNA (cytidine1920-2'-O)-methyltransferase (RXN-12463), EC 2.1.1.226
   23S-rRNA-cytidine-1920 + S-Adenosyl-L-methionine => 23S-rRNA-2-O-methylcytidine1920 + S-adenosyl-L-homocysteine + H+  (system)
   Genes: LGAS_RS03710 [WP_003647533.1]

113. diffusion of arsenite (TRANS-RXN0-551)
   <=>
   Genes: LGAS_RS02355 [WP_003647672.1]

114. N-acetyl-DL-methionine transport (TRANS-RXN0-510)
   ATP + H2O => ADP + H+ + phosphate  (system)
   Genes: LGAS_RS04160 [WP_003647450.1] or LGAS_RS01560 [WP_003647810.1] or LGAS_RS04155 [WP_003656320.1] or LGAS_RS04150 [WP_011678879.1]

115. transport of adenine (TRANS-RXN0-447)
   <=>
   Genes: LGAS_RS09190 [WP_003650572.1]

116. maltose ABC transporter (ABC-16-RXN), EC 7.5.2.1
   ATP + H2O => ADP + H+ + phosphate  (system)
   Genes: LGAS_RS08080 [WP_003646788.1] or LGAS_RS04590 [WP_003647358.1] or LGAS_RS01085 [WP_003647887.1] or LGAS_RS01080 [WP_003656658.1]

117. S-sulfocysteine:H+ symporter (TRANS-RXN-330)
   <=>
   Genes: LGAS_RS08165 [WP_003656062.1]

118. L-cysteine exporter (RXN0-3)
   ATP + H2O => ADP + H+ + phosphate  (system)
   Genes: LGAS_RS02145 [WP_003656533.1] or cydD [WP_003657391.1] or cydC [WP_011678998.1]

119. Cu-ATPase;copper-transporting ATPase;Cu transporting P-type ATPase;copper P1B-ATPase (TRANS-RXN-178)
   ATP + H2O => ADP + H+ + phosphate  (system)
   Genes: LGAS_RS09235 [WP_003653230.1] or LGAS_RS08980 [WP_003657400.1]
   Evidence: PMID 7499355

120. polyisoprenol-linked O-antigen repeat unit flippase (TRANS-RXN-146)
   =>
   Genes: LGAS_RS07495 [WP_003646845.1]

121. D-cystine:H+ symporter (TRANS-RXN0-616)
   <=>
   Genes: LGAS_RS08165 [WP_003656062.1]

122. ATP phosphohydrolase (H+/K+-exchanging) (3.6.3.10-RXN)
   ATP + H2O => ADP + H+ + phosphate  (system)
   Genes: LGAS_RS02670 [WP_003656491.1]

123. branched chain amino acid transporter BrnQ (TRANS-RXN-126)
   <=>
   Genes: brnQ [WP_003648101.1] or brnQ [WP_035422809.1]

124. glyoxal reductase (RXN-19387), EC 1.1.1.91
   glyoxal + NADH-P-OR-NOP + H+ => glycolaldehyde + NAD(P)+  (system)
   Genes: LGAS_RS07635 [WP_003646822.1] or LGAS_RS04895 [WP_003647309.1] or LGAS_RS04735 [WP_003647332.1]

125. transport of L-glutamate (ABC-13-RXN), EC 7.4.2.1
   ATP + H2O => ADP + H+ + phosphate  (system)
   Genes: LGAS_RS02605 [WP_003647627.1]

126. transport of D-cycloserine (RXN0-5203)
   <=>
   Genes: LGAS_RS00500 [WP_003651406.1] or LGAS_RS07680 [WP_003657440.1] or LGAS_RS08800 [WP_025012245.1]
   Evidence: PMID 4574696, 1097389

127. cob(I)alamin adenosyltransferase (RXN-19369), EC 2.5.1.17
   2 ATP + 2 -His- + 2 CPD-20918 + Reduced-Flavoproteins => 2 B12-Methylmalonyl-CoA-Mutase + 2 RH + 2 RH + Oxidized-Flavoproteins + 2 triphosphate  (system)
   Genes: LGAS_RS07405 [WP_003646861.1]

128. Zn2+:H+ antiporter (TRANS-RXN0-200)
   <=>
   Genes: LGAS_RS01615 [WP_003647800.1]

129. L-cystine ABC transporter (TRANS-RXN0-593)
   ATP + H2O => ADP + H+ + phosphate  (system)
   Genes: LGAS_RS02680 [WP_003647614.1] or LGAS_RS02620 [WP_003647624.1] or LGAS_RS02615 [WP_003647625.1] or LGAS_RS00410 [WP_003650961.1] or LGAS_RS00415 [WP_011678731.1] or LGAS_RS01755 [WP_020807807.1]

130. maltotriose ABC transporter (TRANS-RXN0-503), EC 7.5.2.1
   ATP + H2O => ADP + H+ + phosphate  (system)
   Genes: LGAS_RS08080 [WP_003646788.1] or LGAS_RS04590 [WP_003647358.1] or LGAS_RS01085 [WP_003647887.1] or LGAS_RS01080 [WP_003656658.1]

131. transport of L-aspartate (TRANS-RXN0-222), EC 7.4.2.1
   ATP + H2O => ADP + H+ + phosphate  (system)
   Genes: LGAS_RS02605 [WP_003647627.1]

132. transport of D-serine (RXN0-5130)
   <=>
   Genes: LGAS_RS00500 [WP_003651406.1] or LGAS_RS07680 [WP_003657440.1] or LGAS_RS08800 [WP_025012245.1]
   Evidence: PMID 4574696, 1097389

133. cystine/glutamate antiport (TRANS-RXN-211)
   =>
   Genes: LGAS_RS02795 [WP_003647590.1]
   Evidence: PMID 18181196

134. D-glucosamine PTS permease (TRANS-RXN-167A), EC 2.7.1.191
   GLUM + Hpr-pi-phospho-L-histidines => D-Glucosamine phosphate + -His-  (system)
   Genes: LGAS_RS08825 [WP_003646623.1] or LGAS_RS08820 [WP_003646624.1] or LGAS_RS00580 [WP_003647966.1] or LGAS_RS02545 [WP_003651221.1] or LGAS_RS08305 [WP_011678975.1] or LGAS_RS08815 [WP_011678991.1]

135. diffusion of glyceraldehyde (TRANS-RXN0-536)
   <=>
   Genes: LGAS_RS02355 [WP_003647672.1]

136. xanthine:H+ symporter XanQ;xanthine:H+ symporter XanP (RXN-5076)
   <=>
   Genes: LGAS_RS01120 [WP_003647880.1]

137. putrescine/spermidine ABC transporter;transport of putresince (ABC-25-RXN)
   ATP + H2O => ADP + H+ + phosphate  (system)
   Genes: LGAS_RS06345 [WP_003647026.1] or LGAS_RS06340 [WP_003647027.1] or LGAS_RS06335 [WP_003647028.1] or LGAS_RS06330 [WP_003647029.1]

138. uracil:H+ symporter;uracil:H+ symporter UraA (TRANS-RXN-132)
   <=>
   Genes: LGAS_RS02410 [WP_003647664.1]

139. (S)-lactate transporter (TRANS-RXN-104)
   <=>
   Genes: WP_003646725.1

140. Cu+ exporting P-type ATPase (TRANS-RXN0-207)
   ATP + H2O => ADP + H+ + phosphate  (system)
   Genes: LGAS_RS04810 [WP_003647319.1]

141. L-phenylalanine:H+ symporter;phenylalanine:H+ symporter PheP (TRANS-RXN-56)
   <=>
   Genes: LGAS_RS08805 [WP_003646627.1]

142. methionine transport (RXN0-4522)
   ATP + H2O => ADP + H+ + phosphate  (system)
   Genes: LGAS_RS04160 [WP_003647450.1] or LGAS_RS01560 [WP_003647810.1] or LGAS_RS04155 [WP_003656320.1] or LGAS_RS04150 [WP_011678879.1]

143. urate:H+ symporter (TRANS-RXN0-530)
   <=>
   Genes: LGAS_RS01120 [WP_003647880.1]

144. L-methionine S-oxide transport (TRANS-RXN0-511)
   ATP + H2O => ADP + H+ + phosphate  (system)
   Genes: LGAS_RS04160 [WP_003647450.1] or LGAS_RS01560 [WP_003647810.1] or LGAS_RS04155 [WP_003656320.1] or LGAS_RS04150 [WP_011678879.1]

145. nalidixate efflux pump (TRANS-RXN-363)
   =>
   Genes: LGAS_RS03570 [WP_003647559.1] or LGAS_RS02245 [WP_003650175.1]

146. D-cystine ABC transporter (TRANS-RXN-290)
   ATP + H2O => ADP + H+ + phosphate  (system)
   Genes: LGAS_RS02680 [WP_003647614.1] or LGAS_RS02620 [WP_003647624.1] or LGAS_RS02615 [WP_003647625.1] or LGAS_RS00410 [WP_003650961.1] or LGAS_RS00415 [WP_011678731.1] or LGAS_RS01755 [WP_020807807.1]

147. L-proline amide hydrolase (RXN-10758), EC 3.5.1.101
   L-proline amide + H2O <=> ammonium + L-proline  (system)
   Genes: LGAS_RS09095 [WP_025012183.1]
   Evidence: PMID 15066172

148. (R,S)-piperidine-2-carboxamide (RXN-10757), EC 3.5.1.101
   (S)-piperidine-2-carboxamide + H+ + H2O <=> ammonium + L-pipecolate  (system)
   Genes: LGAS_RS09095 [WP_025012183.1]
   Evidence: PMID 15066172

149. transport and phosphorylation of salicin;transport of salicin (TRANS-RXN-153A), EC 2.7.1.199
   salicin + Hpr-pi-phospho-L-histidines => salicin 6-phosphate + -His-  (system)
   Genes: LGAS_RS08210 [WP_003646764.1] or LGAS_RS02640 [WP_003653551.1] or LGAS_RS08625 [WP_003655327.1]

150. salicin 6-phosphate glucohydrolase (RXN0-5297), EC 3.2.1.86
   salicin 6-phosphate + H2O => salicyl alcohol + beta-D-glucose 6-phosphate  (system)
   Genes: WP_115245367.1

151. homocystine ABC transporter (TRANS-RXN0-617)
   ATP + H2O => ADP + H+ + phosphate  (system)
   Genes: LGAS_RS02680 [WP_003647614.1] or LGAS_RS02620 [WP_003647624.1] or LGAS_RS02615 [WP_003647625.1] or LGAS_RS00410 [WP_003650961.1] or LGAS_RS00415 [WP_011678731.1] or LGAS_RS01755 [WP_020807807.1]

152. branched chain amino acid transporter BrnQ (TRANS-RXN-126A)
   <=>
   Genes: brnQ [WP_003648101.1] or brnQ [WP_035422809.1]

153. djenkolate ABC transporter (TRANS-RXN0-508)
   ATP + H2O => ADP + H+ + phosphate  (system)
   Genes: LGAS_RS02680 [WP_003647614.1] or LGAS_RS02620 [WP_003647624.1] or LGAS_RS02615 [WP_003647625.1] or LGAS_RS00410 [WP_003650961.1] or LGAS_RS00415 [WP_011678731.1] or LGAS_RS01755 [WP_020807807.1]

154. transport of glycerol-3-phosphate (ABC-34-RXN)
   ATP + H2O => ADP + H+ + phosphate  (system)
   Genes: LGAS_RS01070 [WP_003647890.1] or LGAS_RS08070 [WP_003651909.1]

155. citrate:succinate antiporter (TRANS-RXN0-201)
   <=>
   Genes: LGAS_RS02490 [WP_003647648.1]

156. tryptophan:H+ symporter;L-tryptophan:H+ symporter;tryptophan:H+ symporter TnaB (TRANS-RXN-76)
   <=>
   Genes: LGAS_RS08805 [WP_003646627.1]

157. transport of a quarternary amine (RXN-8638)
   ATP + H2O => ADP + H+ + phosphate  (system)
   Genes: LGAS_RS03470 [WP_003647579.1]

158. L-cystine:H+ symporter (TRANS-RXN-285)
   <=>
   Genes: LGAS_RS08165 [WP_003656062.1]

159. 2-deoxy-D-glucose PTS permease (TRANS-RXN0-540), EC 2.7.1.199
   2-Deoxy-D-glucose + Hpr-pi-phospho-L-histidines => 2-deoxy-D-glucose 6-phosphate + -His-  (system)
   Genes: LGAS_RS08825 [WP_003646623.1] or LGAS_RS08820 [WP_003646624.1] or LGAS_RS00580 [WP_003647966.1] or LGAS_RS02545 [WP_003651221.1] or LGAS_RS08815 [WP_011678991.1]

160. maltotetraose ABC transporter (TRANS-RXN0-504), EC 7.5.2.1
   ATP + H2O => ADP + H+ + phosphate  (system)
   Genes: LGAS_RS08080 [WP_003646788.1] or LGAS_RS04590 [WP_003647358.1] or LGAS_RS01085 [WP_003647887.1] or LGAS_RS01080 [WP_003656658.1]

161. fructoselysine transporter (TRANS-RXN0-417)
   =>
   Genes: LGAS_RS08770 [WP_003655377.1]

162. transport of beta-alanine (RXN0-5201)
   <=>
   Genes: LGAS_RS00500 [WP_003651406.1] or LGAS_RS07680 [WP_003657440.1] or LGAS_RS08800 [WP_025012245.1]
   Evidence: PMID 4574696, 1097389

163. K+ transporter Kup;K+ transporter TrkH;K+ transporter TrkG (TRANS-RXN-3)
   <=>
   Genes: LGAS_RS00750 [WP_011678740.1]

164. L-glutamate:4-aminobutyrate antiporter (TRANS-RXN-261)
   <=>
   Genes: WP_011678723.1

165. diffusion of glycine (TRANS-RXN0-537)
   <=>
   Genes: LGAS_RS02355 [WP_003647672.1]

166. transport of proline (ABC-26-RXN)
   ATP + H2O => ADP + H+ + phosphate  (system)
   Genes: LGAS_RS03470 [WP_003647579.1]

167. 7,8-dihydro-8-oxoguanine DNA glycosylase (RXN-18435), EC 3.2.2.23
   DNA-With-GO + H2O => 7,8-dihydro-8-oxoguanine + DNA with removed adenine mismatch leaving an AP site  (system)
   Genes: mutM [WP_003652207.1]

168. ubiquinol:hydrogen peroxide oxidoreductase (RXN-19778)
   hydrogen peroxide + UQH2 => UQ + 2 H2O  (system)
   Genes: cydB [WP_003653157.1]

169. transport of D-alanine (TRANS-RXN-62A)
   <=>
   Genes: LGAS_RS00500 [WP_003651406.1] or LGAS_RS07680 [WP_003657440.1] or LGAS_RS08800 [WP_025012245.1]

170. calmodulin-stimulated calcium-ATPase;plastid envelope ATPase;calcium-transporting ATPase;plasma membrane calcium-transporting ATPase;plasma membrane Ca2+-ATPase (TRANS-RXN-194)
   ATP + H2O => ADP + H+ + phosphate  (system)
   Genes: LGAS_RS07515 [WP_003646842.1] or LGAS_RS05995 [WP_003647089.1] or mgtA [WP_025012214.1]

171. D-mannose PTS permease (TRANS-RXN-165), EC 2.7.1.191
   D-Mannose + Hpr-pi-phospho-L-histidines => D-mannose-6-phosphate + -His-  (system)
   Genes: LGAS_RS08825 [WP_003646623.1] or LGAS_RS08820 [WP_003646624.1] or LGAS_RS00580 [WP_003647966.1] or LGAS_RS02545 [WP_003651221.1] or LGAS_RS08815 [WP_011678991.1]

172. glycolate transporter (TRANS-RXN-105)
   <=>
   Genes: WP_003646725.1

173. (R)-lactate transporter (TRANS-RXN0-515)
   <=>
   Genes: WP_003646725.1

174. type 3 precursor disaccharide alpha-(1,2)-fucosyltransferase;GDP-Fuc:beta-D-Gal-1,3-alpha-D-GalNAc alpha-1,2-fucosyltransferase (RXN-18237), EC 2.4.1.308
   GDP-beta-L-fucose + beta-D-Galactosyl-1,3-N-acetyl-D-galactosaminyl-R => GDP + H+ + Type-3-H-Antigen  (system)
   Genes: LGAS_RS05645 [WP_003648655.1]

175. transport of a glycerophosphodiester (TRANS-RXN0-573)
   ATP + H2O => ADP + H+ + phosphate  (system)
   Genes: LGAS_RS01070 [WP_003647890.1] or LGAS_RS08070 [WP_003651909.1]

176. L-arginine transporter (ABC-4-RXN), EC 7.4.2.1
   ATP + H2O => ADP + H+ + phosphate  (system)
   Genes: WP_003647771.1

177. CCCP efflux pump (TRANS-RXN-364)
   =>
   Genes: LGAS_RS03570 [WP_003647559.1] or LGAS_RS02245 [WP_003650175.1]

178. diaminopimelate ABC transporter (TRANS-RXN-291)
   ATP + H2O => ADP + H+ + phosphate  (system)
   Genes: LGAS_RS02680 [WP_003647614.1] or LGAS_RS02620 [WP_003647624.1] or LGAS_RS02615 [WP_003647625.1] or LGAS_RS00410 [WP_003650961.1] or LGAS_RS00415 [WP_011678731.1] or LGAS_RS01755 [WP_020807807.1]

179. transport and phosphorylation of chitobiose (TRANS-RXN-155B), EC 2.7.1.196
   Chitobiose + Hpr-pi-phospho-L-histidines => N,N'-diacetylchitobiose 6'-phosphate + -His-  (system)
   Genes: LGAS_RS07020 [WP_003646899.1] or LGAS_RS02810 [WP_003647587.1] or LGAS_RS00955 [WP_003647907.1] or celB [WP_003647912.1] or LGAS_RS02465 [WP_003653590.1] or LGAS_RS09105 [WP_021314935.1]

180. (S)-2-hydroxybutanoate transporter (TRANS-RXN0-622)
   <=>
   Genes: WP_003646725.1

181. branched chain amino acid transporter BrnQ (TRANS-RXN-126B)
   <=>
   Genes: brnQ [WP_003648101.1] or brnQ [WP_035422809.1]

182. alpha-galactosylglucosyldiacylglycerol synthase (RXN-18054)
   1,2-Diacyl-3-O-(alpha-D-glucopyranosyl)-sn-glycerol + UDP-alpha-D-galactose => 1,2-diacyl-3-O-(alpha-D-galactosyl)-(1->2)-(alpha-D-glucosyl)-sn-glycerol + H+ + UDP  (system)
   Genes: LGAS_RS07810 [WP_003646810.1]

183. ribonucleoside triphosphate reductase activase (RNTRACTIV-RXN)
   Reduced-flavodoxins + Ribonuc-tri-P-reductases-inactive + S-Adenosyl-L-methionine => 5'-deoxyadenosine + FMNH + L-methionine + H+ + Ribonuc-tri-P-reductases-active  (system)
   Genes: nrdG [WP_003655599.1]

184. 5'-deoxyadenosine nucleosidase (RXN0-6550)
   5'-deoxyadenosine + H2O => adenine + 5-deoxy-D-ribose  (system)
   Genes: LGAS_RS05860 [WP_003647113.1]

185. methionine transport (TRANS-RXN0-202)
   ATP + H2O => ADP + H+ + phosphate  (system)
   Genes: LGAS_RS04160 [WP_003647450.1] or LGAS_RS01560 [WP_003647810.1] or LGAS_RS04155 [WP_003656320.1] or LGAS_RS04150 [WP_011678879.1]

186. L-tyrosine:H+ symporter (TRANS-RXN-77)
   <=>
   Genes: LGAS_RS08805 [WP_003646627.1]

187. homocystine:H+ symporter (TRANS-RXN-286)
   <=>
   Genes: LGAS_RS08165 [WP_003656062.1]

188. plasma membrane H+-ATPase;vacuolar H+-ATPase;H+-exporting ATPase (3.6.3.6-RXN), EC 7.1.2.1
   ATP + H2O => ADP + H+ + phosphate  (system)
   Genes: LGAS_RS04190 [WP_003647444.1]

189. thiamin(e) ABC transporter (ABC-32-RXN)
   ATP + H2O => ADP + H+ + phosphate  (system)
   Genes: LGAS_RS01275 [WP_003647852.1]

190. psicoselysine transporter (TRANS-RXN0-418)
   =>
   Genes: LGAS_RS08770 [WP_003655377.1]

191. transport of L-glutamine (ABC-12-RXN), EC 7.4.2.1
   ATP + H2O => ADP + H+ + phosphate  (system)
   Genes: LGAS_RS02685 [WP_003647613.1] or LGAS_RS02610 [WP_003647626.1] or LGAS_RS02600 [WP_003647628.1] or LGAS_RS01760 [WP_003647772.1] or LGAS_RS01565 [WP_003647809.1] or LGAS_RS06935 [WP_003652220.1]

192. transport of L-alanine (RXN0-5202)
   <=>
   Genes: LGAS_RS00500 [WP_003651406.1] or LGAS_RS07680 [WP_003657440.1] or LGAS_RS08800 [WP_025012245.1]
   Evidence: PMID 15221223

193. fosfomycin:H+ antiporter (TRANS-RXN-342)
   <=>
   Genes: LGAS_RS02505 [WP_003647644.1] or LGAS_RS08720 [WP_011678988.1]

194. transport and phosphorylation of D-sorbitol;transport of D-sorbitol (TRANS-RXN-169), EC 2.7.1.198
   Hpr-pi-phospho-L-histidines + D-sorbitol => D-sorbitol 6-phosphate + -His-  (system)
   Genes: LGAS_RS02445 [WP_003647657.1] or LGAS_RS09030 [WP_003648182.1]

195. transport of lipopolysaccharide (TRANS-RXN-237)
   ATP + H2O => ADP + H+ + phosphate  (system)
   Genes: LGAS_RS08505 [WP_011678981.1]

196. peptidyl-prolyl cis-trans isomerase;Peptidyl-prolyl cis-trans isomerase B (PEPTIDYLPROLYL-ISOMERASE-RXN), EC 5.2.1.8
   Peptidylproline (omega=180) <=> Peptidylproline (omega=0)  (system)
   Genes: tig [WP_003647139.1] or LGAS_RS04940 [WP_003647299.1]

197. ribonucleoside-diphosphate reductase;ribonucleoside diphosphate reductase;ribonucleotide-diphosphate reductase (RIBONUCLEOSIDE-DIP-REDUCTI-RXN), EC 1.17.4.1
   Red-Thioredoxin + Ribonucleoside-Diphosphates => 2'-deoxyribonucleoside diphosphate + Ox-Thioredoxin + H2O  (system)
   Genes: LGAS_RS08385 [WP_025012240.1]

198. protein-methionine-S-oxide reductase (1.8.4.12-RXN), EC 1.8.4.12
   Ox-Thioredoxin + Protein-L-methionine + H2O <=> (2S)-2-amino-4-[(R)-methylsulfinyl]butanoic acid residue + Red-Thioredoxin  (system)
   Genes: msrB [WP_003651696.1]

199. protein-methionine-S-oxide reductase (RXN-8668), EC 1.8.4.11
   (2S)-2-amino-4-[(S)-methylsulfinyl]butanoic acid residue + Red-Thioredoxin => Ox-Thioredoxin + Protein-L-methionine + H2O  (system)
   Genes: msrA [WP_003651693.1]

200. methionine-S-sulfoxide reductase;methionine sulfoxide reductase (1.8.4.13-RXN), EC 1.8.4.13
   L-methionine-(S)-S-oxide + Red-Thioredoxin => L-methionine + Ox-Thioredoxin + H2O  (system)
   Genes: msrA [WP_003651693.1]

201. methionine sulfoxide reductase;methionine-(R)-sulfoxide reductase (1.8.4.14-RXN), EC 1.8.4.14
   L-methionine-(R)-S-oxide + Red-Thioredoxin => L-methionine + Ox-Thioredoxin + H2O  (system)
   Genes: LGAS_RS02330 [WP_003647677.1] or msrB [WP_003651696.1]